One subsystem of KBase model GCF_000319575.2, a genome-scale metabolic model of Spiribacter salinus M19-40: 18 reactions and 11 genes.
The model file names no subsystems; reactions are grouped by the subsystem or pathway that their identifiers have in BiGG, VMH, KEGG or MetaCyc, so a group may be only a fragment of its pathway.

reaction | equation | compartment | EC | gene rule | PMID
phosphoenolpyruvate:D-arabinose-5-phosphate C-(1-carboxyvinyl)transferase (phosphate-hydrolysing, 2-carboxy-2-oxoethyl-forming) | H2O + Phosphoenolpyruvate + D-Arabinose5-phosphate -> Phosphate + 3-Deoxy-D-manno-octulosonate8-phosphate | cytosol | 2.5.1.55, 4.1.2.16 | SPISAL_RS04495 | -
3-Deoxy-D-manno-octulosonate-8-phosphate 8-phosphohydrolase | H2O + 3-Deoxy-D-manno-octulosonate8-phosphate -> Phosphate + KDO | cytosol | 3.1.3.45 | - | -
CTP:3-deoxy-D-manno-octulosonate cytidylyltransferase | CTP + KDO -> PPi + H+ + CMP-KDO | cytosol | 2.7.7.38 | SPISAL_RS04225 | -
CMP-3-deoxy-D-manno-oct-2-ulosonate:(KDO)-lipid IVA 3-deoxy-D-manno-oct-2-ulosonate transferase | CMP-KDO + KDO-lipid IV(A) <-> CMP + H+ + kdo2-lipid iva | cytosol | 2.4.99.13 | SPISAL_RS00695 | -
Endotoxin Synthesis (lauroyl transferase) | kdo2-lipid iva + Dodecanoyl-ACP -> Lauroyl-KDO2-lipid IV(A) + ACP | cytosol | 2.3.1.-, 2.3.1.241 | SPISAL_RS00655 and SPISAL_RS00685 | -
Endotoxin Synthesis (myristoyl transferase) | Lauroyl-KDO2-lipid IV(A) + Myristoyl-ACP -> kdo2-lipid a + ACP | cytosol | 2.3.1.- | - | -
CMP-3-deoxy-D-manno-oct-2-ulosonate:lipid IVA 3-deoxy-D-manno-oct-2-ulosonate transferase | CMP-KDO + Lipid IV(A) <-> CMP + H+ + KDO-lipid IV(A) | cytosol | 2.4.99.12 | SPISAL_RS00695 | -
(R)-3-Hydroxytetradecanoly-[acyl-carrier-protein]:UDP-N-acetyl-glucosamine 3-O-(3-hydroxytetradecanoyl)transferase | UDP-N-acetylglucosamine + H+ + HMA -> UDP-3-O-(beta-hydroxymyristoyl)-N-acetylglucosamine + ACP | cytosol | 2.3.1.129 | SPISAL_RS04530 | -
UDP-3-O-[(3R)-3-hydroxymyristoyl]-N-acetylglucosamine amidohydrolase | H2O + UDP-3-O-(beta-hydroxymyristoyl)-N-acetylglucosamine <-> Acetate + UDP-3-O-(beta-hydroxymyristoyl)-D-glucosamine | cytosol | 3.5.1.108 | SPISAL_RS06900 | -
(3R)-3-hydroxymyristoyl-[acyl-carrier protein]:UDP-3-O-[(3R)-3-hydroxymyristoyl]-alpha-D-glucosamine N-acetyltransferase | UDP-3-O-(beta-hydroxymyristoyl)-D-glucosamine + HMA -> UDP-2,3-bis(3-hydroxytetradecanoyl)glucosamine + ACP | cytosol | 2.3.1.191 | SPISAL_RS04540 | -
UDP-2,3-bis(3-hydroxytetradecanoyl)glucosamine:2,3-bis-(3-hydroxytetradecanoyl)-alpha-D-glucosaminyl-1-phosphate 2,3-bis(3-hydroxytetradecanoyl)-glucosaminyltransferase | UDP-2,3-bis(3-hydroxytetradecanoyl)glucosamine + Lipid X <-> UDP + Lipid A disaccharide | cytosol | 2.4.1.182 | SPISAL_RS04525 | -
ATP:2,3,2',3'-tetrakis(3-hydroxytetradecanoyl)-D-glucosaminyl-beta-D-1,6-glucosaminyl-alpha-phosphate 4-O'-phosphotransferase | ATP + Lipid A disaccharide <-> ADP + H+ + Lipid IV(A) | cytosol | 2.7.1.130 | SPISAL_RS04230 | -
UDP-2,3-bis[(3R)-3-hydroxymyristoyl]-alpha-D-glucosamine 2,3-bis[(3R)-3-hydroxymyristoyl]-beta-D-glucosaminyl 1-phosphate phosphohydrolase | H2O + UDP-2,3-bis(3-hydroxytetradecanoyl)glucosamine -> 2 H+ + UMP + Lipid X | cytosol | 3.6.1.54 | SPISAL_RS06485 | -
D-glycero-beta-D-manno-heptose-7-phosphate aldose-ketose-isomerase | Sedoheptulose7-phosphate -> D-Glycero-D-manno-heptose7-phosphate | cytosol | 5.3.1.28 | - | -
ATP:D-glycero-beta-D-manno-heptose 7-phosphate 1-phosphotransferase | ATP + D-Glycero-D-manno-heptose7-phosphate -> ADP + H+ + D-Glycero-D-manno-heptose1-7-bisphosphate | cytosol | 2.7.1.167 | - | -
D-glycero-beta-D-manno-heptose 1,7-bisphosphate 7-phosphohydrolase | H2O + D-Glycero-D-manno-heptose1-7-bisphosphate -> Phosphate + D-Glycero-D-manno-heptose1-phosphate | cytosol | 3.1.3.82 | - | -
ATP:D-glycero-beta-D-manno-heptose 1-phosphate adenylyltransferase | ATP + D-Glycero-D-manno-heptose1-phosphate -> PPi + ADP-D-glycero-D-manno-heptose | cytosol | 2.7.7.70 | - | -
ADP-D-glycero-D-manno-heptose 6-epimerase | ADP-D-glycero-D-manno-heptose -> ADP-L-glycero-D-manno-heptose | cytosol | 5.1.3.20 | - | -

Subsystem: Lipopolysaccharide biosynthesis